Pyruvate metabolism in Escherichia coli str. K-12 substr. MG1655
Subsystem of BW25113 (Rodri-rf/Metabolic_engineering_weird_tests), a genome-scale metabolic model of Escherichia coli str. K-12 substr. MG1655. It holds 10 reactions and 37 genes.
The model file names no subsystems; reactions are grouped by the subsystem or pathway that their identifiers have in BiGG, VMH, KEGG or MetaCyc, so a group may be only a fragment of its pathway.

1. Acetyl-CoA synthetase (ACS), EC 6.2.1.1
   Acetate + ATP + CoA -> Acetyl-CoA + AMP + Diphosphate  (cytosol)
   Genes: acs

2. Acetaldehyde dehydrogenase (acetylating) (ACALD), EC 1.2.1.10
   Acetaldehyde + CoA + NAD+ <-> Acetyl-CoA + H+ + NADH  (cytosol)
   Genes: mhpF or adhE

3. Phosphotransacetylase (PTAr), EC 2.3.1.8
   Acetyl-CoA + Phosphate <-> Acetyl phosphate + CoA  (cytosol)
   Genes: pta or eutD

4. Acetate kinase (ACKr), EC 2.7.2.15, 2.7.2.1
   Acetate + ATP <-> Acetyl phosphate + ADP  (cytosol)
   Genes: ackA or purT or tdcD

5. Pyruvate synthase (POR5)
   CoA + 2 Flavodoxin semi oxidized + Pyruvate <-> Acetyl-CoA + CO2 + 2 Flavodoxin reduced + H+  (cytosol)
   Genes: (ydbK and fldA) or (ydbK and fldB)

6. Alcohol dehydrogenase (ethanol) (ALCD2x), EC 1.1.1.71, 1.1.1.1
   Ethanol + NAD+ <-> Acetaldehyde + H+ + NADH  (cytosol)
   Genes: adhE or adhP

7. Oxaloacetate decarboxylase (OAADC), EC 4.1.1.3, 1.1.1.38, 1.1.1.40
   H+ + Oxaloacetate -> CO2 + Pyruvate  (cytosol)
   Genes: eda

8. Pyruvate formate lyase (PFL), EC 2.3.1.54
   CoA + Pyruvate -> Acetyl-CoA + Formate  (cytosol)
   Genes: (pflA and pflB) or (pflA and tdcE) or (pflD and pflC) or (pflA and pflB and grcA)

9. Formate-hydrogen lyase (FHL)
   Formate + H+ -> CO2 + Hydrogen  (cytosol)
   Genes: (fdhF and hyfI and hyfG and hyfE and hyfB and hyfC and hyfF and hyfJ and hyfH and hyfD and hyfA) or (fdhF and hycD and hycC and hycB and hycF and hycE and hycG) Closed in the default model.

10. D-lactate dehydrogenase (LDH_D), EC 1.1.1.28
   D-Lactate + NAD+ <-> H+ + NADH + Pyruvate  (cytosol)
   Genes: ldhA

Genes: mhpF, adhE, acs, pflA, pflB, tdcE, pflD, pflC, grcA, pta, eutD, ackA, purT, tdcD, adhP, eda, fdhF, hyfI, hyfG, hyfE, hyfB, hyfC, hyfF, hyfJ, hyfH, hyfD, hyfA, hycD, hycC, hycB, hycF, hycE, hycG, ldhA, ydbK, fldA, fldB